allantoin degradation to ureidoglycolate II (ammonia producing) in an organism or community that the file does not name
Subsystem of Leptolyngbya_sp.O-77 (paromita98/RECONSTRUCTION-OF-GENOME-SCALE-METABOLIC-MODEL), a genome-scale metabolic model of an organism or community that the file does not name. It holds 3 reactions and 1 gene.

reaction | equation | compartment | EC | gene rule | PMID
Allantoin amidohydrolase | H2O + Allantoin => Allantoate | cytosol | 3.5.2.5 | NZ_AP017367_1_5195783_5197156 | -
Allantoin amidohydrolase | H2O + (R)-Allantoin => Allantoate | cytosol | 3.5.2.5 | NZ_AP017367_1_5195783_5197156 | -
(S)(+)-Allantoin amidohydrolase | H2O + (S)-(+)-allantoin => Allantoate | cytosol | 3.5.2.5 | NZ_AP017367_1_5195783_5197156 | -